A KEGG organism pathway
Organism: Staphylococcus aureus subsp. aureus JH9 (MRSA/VISA) (Prokaryotes > Bacteria > Bacilli > Staphylococcus)
Derived from the reference map by orthology, which does not show that the pathway is active here.

## Reaction sequence 1
1. L-Valine <=> 3-Methyl-2-oxobutanoic acid. L-Valine + 2-Oxoglutarate <=> 3-Methyl-2-oxobutanoic acid + L-Glutamate (R01214, EC 2.6.1.42). Catalysed by branched-chain amino acid aminotransferase: SaurJH9_0577.
2. 3-Methyl-2-oxobutanoic acid => 2-Dehydropantoate. 5,10-Methylenetetrahydrofolate + 3-Methyl-2-oxobutanoic acid + H2O <=> Tetrahydrofolate + 2-Dehydropantoate (R01226, EC 2.1.2.11). Catalysed by 3-methyl-2-oxobutanoate hydroxymethyltransferase: SaurJH9_2621.
3. 2-Dehydropantoate <=> (R)-Pantoate. (R)-Pantoate + NADP+ <=> 2-Dehydropantoate + NADPH + H+ (R02472, EC 1.1.1.169). Catalysed by 2-dehydropantoate 2-reductase: SaurJH9_2470, SaurJH9_2622.
4. New starting compound: L-Aspartate => beta-Alanine. L-Aspartate <=> beta-Alanine + CO2 (R00489, EC 4.1.1.11). Catalysed by aspartate 1-decarboxylase: SaurJH9_2619.
5. (R)-Pantoate + beta-Alanine => Pantothenate. ATP + (R)-Pantoate + beta-Alanine <=> AMP + Diphosphate + Pantothenate (R02473, EC 6.3.2.1). Catalysed by pantoate--beta-alanine ligase: SaurJH9_2620.

## Reaction sequence 2
1. Pantothenate => D-4'-Phosphopantothenate. ATP + Pantothenate <=> ADP + D-4'-Phosphopantothenate (R03018, EC 2.7.1.33). Catalysed by type II pantothenate kinase: SaurJH9_2166.
2. D-4'-Phosphopantothenate => (R)-4'-Phosphopantothenoyl-L-cysteine. CTP + D-4'-Phosphopantothenate + L-Cysteine <=> CMP + Diphosphate + (R)-4'-Phosphopantothenoyl-L-cysteine (R04231, EC 6.3.2.5). Catalysed by phosphopantothenoylcysteine decarboxylase / phosphopantothenate---cysteine ligase: SaurJH9_1270.
3. (R)-4'-Phosphopantothenoyl-L-cysteine => Pantetheine 4'-phosphate. (R)-4'-Phosphopantothenoyl-L-cysteine <=> Pantetheine 4'-phosphate + CO2 (R03269, EC 4.1.1.36). Catalysed by phosphopantothenoylcysteine decarboxylase / phosphopantothenate---cysteine ligase: SaurJH9_1270.
4. Pantetheine 4'-phosphate <=> Dephospho-CoA. ATP + Pantetheine 4'-phosphate <=> Diphosphate + Dephospho-CoA (R03035, EC 2.7.7.3). Catalysed by pantetheine-phosphate adenylyltransferase: SaurJH9_1184.
5. Dephospho-CoA => CoA. ATP + Dephospho-CoA <=> ADP + CoA (R00130, EC 2.7.1.24). Catalysed by dephospho-CoA kinase: SaurJH9_1745.

## Further reactions
- 3-Aminopropanal => beta-Alanine. 3-Aminopropanal + NAD+ + H2O <=> beta-Alanine + NADH + H+ (R00904, EC 1.2.1.3). Catalysed by aldehyde dehydrogenase (NAD+): SaurJH9_0153, SaurJH9_2158.
- CoA + Apo-[acyl-carrier protein] => Acyl-carrier protein + Adenosine 3',5'-bisphosphate. CoA + Apo-[acyl-carrier protein] <=> Adenosine 3',5'-bisphosphate + Acyl-carrier protein (R01625, EC 2.7.8.7). Catalysed by holo-[acyl-carrier protein] synthase: SaurJH9_2108.
- Pyruvate => (S)-2-Acetolactate. (S)-2-Acetolactate + CO2 <=> 2 Pyruvate (R00226, EC 2.2.1.6). Catalysed by acetolactate synthase I/II/III large subunit: SaurJH9_2091, SaurJH9_2237; acetolactate synthase I/III small subunit: SaurJH9_2092.
- (S)-2-Acetolactate => (R)-2,3-Dihydroxy-3-methylbutanoate. (R)-2,3-Dihydroxy-3-methylbutanoate + NADP+ <=> (S)-2-Acetolactate + NADPH + H+ (R04439, EC 1.1.1.86). Catalysed by ketol-acid reductoisomerase: SaurJH9_2093.
- (R)-2,3-Dihydroxy-3-methylbutanoate => 3-Methyl-2-oxobutanoic acid. (R)-2,3-Dihydroxy-3-methylbutanoate <=> 3-Methyl-2-oxobutanoic acid + H2O (R04441, EC 4.2.1.9). Catalysed by dihydroxy-acid dehydratase: SaurJH9_2090.
- Pantetheine => Pantetheine 4'-phosphate. ATP + Pantetheine <=> ADP + Pantetheine 4'-phosphate (R02971, EC 2.7.1.33). Catalysed by type II pantothenate kinase: SaurJH9_2166.
- N-((R)-Pantothenoyl)-L-cysteine => (R)-4'-Phosphopantothenoyl-L-cysteine. ATP + N-((R)-Pantothenoyl)-L-cysteine <=> ADP + (R)-4'-Phosphopantothenoyl-L-cysteine (R04391, EC 2.7.1.33). Catalysed by type II pantothenate kinase: SaurJH9_2166.

This pathway is Pantothenate and CoA biosynthesis - Staphylococcus aureus subsp. aureus JH9 (MRSA/VISA).
KEGG pathway saj00770
Class: Metabolism > Metabolism of cofactors and vitamins

## Modules complete in this genome
- Valine/isoleucine biosynthesis, pyruvate => valine / 2-oxobutanoate => isoleucine (M00019)
- Pantothenate biosynthesis, valine/L-aspartate => pantothenate (M00119)
- Coenzyme A biosynthesis, pantothenate => CoA (M00120)
